One subsystem of AGORA 1.03 Fusobacterium varium ATCC 27725, a genome-scale metabolic model of Fusobacterium varium ATCC 27725: 18 reactions and 5 genes.

1. Hydrolysis of L-alanyl-L-aspartate
   L-alanyl-L-aspartate + H2O ⇌ L-alanine + L-aspartate(1-)  (cytosol)
   Genes: 469618.3.peg.1321 or 469618.3.peg.1321 or 469618.3.peg.257 or 469618.3.peg.2602 or 469618.3.peg.29 or 469618.3.peg.951

2. Hydrolysis of L-alanyl-L-glutamine
   L-alanyl-L-glutamine + H2O ⇌ L-alanine + L-glutamine  (cytosol)
   Genes: 469618.3.peg.1321 or 469618.3.peg.1321 or 469618.3.peg.257 or 469618.3.peg.2602 or 469618.3.peg.29 or 469618.3.peg.951

3. Hydrolysis of L-alanyl-L-glutamate
   L-alanyl-L-glutamate + H2O ⇌ L-alanine + L-glutamate(1-)  (cytosol)
   Genes: 469618.3.peg.1321 or 469618.3.peg.1321 or 469618.3.peg.257 or 469618.3.peg.2602 or 469618.3.peg.29 or 469618.3.peg.951

4. Hydrolysis of L-alanylglycine
   L-alanylglycine + H2O ⇌ L-alanine + Glycine  (cytosol)
   Genes: 469618.3.peg.1321 or 469618.3.peg.1321 or 469618.3.peg.257 or 469618.3.peg.2602 or 469618.3.peg.29 or 469618.3.peg.951

5. Hydrolysis of L-alanyl-L-histidine
   L-alanyl-L-histidine + H2O ⇌ L-alanine + L-histidine  (cytosol)
   Genes: 469618.3.peg.1321 or 469618.3.peg.1321 or 469618.3.peg.257 or 469618.3.peg.2602 or 469618.3.peg.29 or 469618.3.peg.951

6. Hydrolysis of L-alanyl-L-leucine
   L-alanyl-L-leucine + H2O ⇌ L-alanine + L-leucine  (cytosol)
   Genes: 469618.3.peg.1321 or 469618.3.peg.1321 or 469618.3.peg.257 or 469618.3.peg.2602 or 469618.3.peg.29 or 469618.3.peg.951

7. Hydrolysis of L-alanyl-L-threonine
   L-alanyl-L-threonine + H2O ⇌ L-alanine + L-threonine  (cytosol)
   Genes: 469618.3.peg.1321 or 469618.3.peg.1321 or 469618.3.peg.257 or 469618.3.peg.2602 or 469618.3.peg.29 or 469618.3.peg.951

8. Hydrolysis of L-methionyl-L-alanine
   H2O + L-methionyl-L-alanine ⇌ L-alanine + L-methionine  (cytosol)
   Genes: 469618.3.peg.1321 or 469618.3.peg.1321 or 469618.3.peg.257 or 469618.3.peg.2602 or 469618.3.peg.29 or 469618.3.peg.951

9. Hydrolysis of Glycyl-L-methionine
   Glycyl-L-methionine + H2O ⇌ Glycine + L-methionine  (cytosol)
   Genes: 469618.3.peg.1321 or 469618.3.peg.1321 or 469618.3.peg.257 or 469618.3.peg.2602 or 469618.3.peg.29 or 469618.3.peg.951

10. Hydrolysis of Glycyl-L-asparagine
   Glycyl-L-asparagine + H2O ⇌ L-asparagine + Glycine  (cytosol)
   Genes: 469618.3.peg.1321 or 469618.3.peg.1321 or 469618.3.peg.257 or 469618.3.peg.2602 or 469618.3.peg.29 or 469618.3.peg.951

11. Hydrolysis of Glycyl-L-aspartate
   Glycyl-L-aspartate + H2O ⇌ L-aspartate(1-) + Glycine  (cytosol)
   Genes: 469618.3.peg.1321 or 469618.3.peg.1321 or 469618.3.peg.257 or 469618.3.peg.2602 or 469618.3.peg.29 or 469618.3.peg.951

12. Hydrolysis of Glycyl-L-glutamine
   Glycyl-L-glutamine + H2O ⇌ L-glutamine + Glycine  (cytosol)
   Genes: 469618.3.peg.1321 or 469618.3.peg.1321 or 469618.3.peg.257 or 469618.3.peg.2602 or 469618.3.peg.29 or 469618.3.peg.951

13. Hydrolysis of Glycyl-L-glutamate
   Glycyl-L-glutamate + H2O ⇌ L-glutamate(1-) + Glycine  (cytosol)
   Genes: 469618.3.peg.1321 or 469618.3.peg.1321 or 469618.3.peg.257 or 469618.3.peg.2602 or 469618.3.peg.29 or 469618.3.peg.951

14. Hydrolysis of Glycylleucine, EC 3.4.11.2
   Glycylleucine + H2O ⇌ Glycine + L-leucine  (cytosol)
   Genes: 469618.3.peg.1321 or 469618.3.peg.1321 or 469618.3.peg.257 or 469618.3.peg.2602 or 469618.3.peg.29 or 469618.3.peg.951

15. Hydrolysis of Glycylphenylalanine, EC 3.4.11.2, 3.4.13
   Glycylphenylalanine + H2O ⇌ Glycine + L-phenylalanine  (cytosol)
   Genes: 469618.3.peg.1321 or 469618.3.peg.1321 or 469618.3.peg.257 or 469618.3.peg.2602 or 469618.3.peg.29 or 469618.3.peg.951

16. Hydrolysis of Prolylglycine, EC 3.4.13.18
   Glycylproline + H2O ⇌ Glycine + L-proline  (cytosol)
   Genes: 469618.3.peg.1321 or 469618.3.peg.1321 or 469618.3.peg.257 or 469618.3.peg.2602 or 469618.3.peg.29 or 469618.3.peg.951

17. Hydrolysis of Glycyl-L-tyrosine
   Glycyl-L-tyrosine + H2O ⇌ Glycine + L-tyrosine  (cytosol)
   Genes: 469618.3.peg.1321 or 469618.3.peg.1321 or 469618.3.peg.257 or 469618.3.peg.2602 or 469618.3.peg.29 or 469618.3.peg.951

18. Gly-Cys aminopeptidase
   Gly-Cys + H2O → L-cysteine + Glycine  (cytosol)
   Genes: 469618.3.peg.1321 or 469618.3.peg.1321 or 469618.3.peg.257 or 469618.3.peg.2602 or 469618.3.peg.29 or 469618.3.peg.951

Genes: 469618.3.peg.1321, 469618.3.peg.257, 469618.3.peg.2602, 469618.3.peg.29, 469618.3.peg.951

Subsystem: Peptide metabolism